Path2Models BMID000000142364: Atrazine degradation
Organism: Helicobacter pylori SNT49
1 reaction and 2 genes.
The model assigns no subsystems; reactions are grouped by the KEGG pathway of their KEGG reaction, so a group may be only a fragment of its pathway. Arrows are two-way because the pipeline did not curate directions.

reaction | equation | compartment | EC | gene rule | PMID
Urea amidohydrolase | 2 H(+) + urea + H2O <-> CO(2) + 2 NH4(+) | intracellular | 3.5.1.5 | HPSNT_00535 or HPSNT_00540 | -

Genes: HPSNT_00535, HPSNT_00540